Hyphomicrobium-nitrativorans (paromita98/RECONSTRUCTION-OF-GENOME-SCALE-METABOLIC-MODEL): adenosine deoxyribonucleotides de novo biosynthesis II
Organism: Hyphomicrobium nitrativorans
17 reactions and 2 genes.

reaction | equation | compartment | EC | gene rule | PMID
rxn00107_c0: ATP:2'-deoxy-5-hydroxymethylcytidine-5'-diphosphate phosphotransferase | ATP + 2'-Deoxy-5-hydroxymethylcytidine-5'-diphosphate <-> ADP + 2'-Deoxy-5-hydroxymethylcytidine-5'-triphosphate | cytosol | 2.7.4.6 | NC_022997_1_1371364_1371774 | -
rxn00117_c0: ATP:UDP phosphotransferase | ATP + UDP <-> ADP + UTP | cytosol | 2.7.4.6 | NC_022997_1_1371364_1371774 | -
rxn00237_c0: ATP:GDP phosphotransferase | ATP + GDP <-> ADP + GTP | cytosol | 2.7.4.6 | NC_022997_1_1371364_1371774 | -
rxn00238_c0: ATP:nucleoside-diphosphate phosphotransferase | ATP + NDP <-> ADP + NTP | cytosol | 2.7.4.6 | NC_022997_1_1371364_1371774 | -
rxn00409_c0: ATP:CDP phosphotransferase | ATP + CDP <-> ADP + CTP | cytosol | 2.7.4.6 | NC_022997_1_1371364_1371774 | -
rxn00515_c0: ATP:IDP phosphotransferase | ATP + IDP <-> ADP + ITP | cytosol | 2.7.4.6 | NC_022997_1_1371364_1371774 | -
rxn01512_c0: ATP:dTDP phosphotransferase | ATP + dTDP <-> ADP + TTP | cytosol | 2.7.4.6 | NC_022997_1_1371364_1371774 | -
rxn02517_c0: ATP:dIDP phosphotransferase | ATP + dIDP <-> ADP + dITP | cytosol | 2.7.4.6 | NC_022997_1_1371364_1371774 | -
rxn00839_c0: ATP:dADP phosphotransferase | ATP + dADP <-> ADP + dATP | cytosol | 2.7.4.6 | NC_022997_1_1371364_1371774 | -
rxn01353_c0: ATP:dGDP phosphotransferase | ATP + dGDP <-> ADP + dGTP | cytosol | 2.7.4.6 | NC_022997_1_1371364_1371774 | -
rxn01673_c0: ATP:dCDP phosphotransferase | ATP + dCDP <-> ADP + dCTP | cytosol | 2.7.4.6 | NC_022997_1_1371364_1371774 | -
rxn01678_c0: ATP:dUDP phosphotransferase | ATP + dUDP <-> ADP + dUTP | cytosol | 2.7.4.6 | NC_022997_1_1371364_1371774 | -
rxn05231_c0: 2'-Deoxyadenosine 5'-diphosphate:oxidized-thioredoxin 2'-oxidoreductase | ADP + trdrd -> H2O + dADP + trdox | cytosol | 1.17.4.1 | NC_022997_1_1956534_1953745 | -
rxn06641_c0: 2'-Deoxyribonucleoside diphosphate:oxidized-thioredoxin 2'-oxidoreductase | H2O + trdox + 2'-Deoxyribonucleoside diphosphate <-> trdrd + Ribonucleoside diphosphate | cytosol | 1.17.4.1 | NC_022997_1_1956534_1953745 | -
rxn05233_c0: 2'-Deoxyguanosine 5'-diphosphate:oxidized-thioredoxin 2'-oxidoreductase | GDP + trdrd -> H2O + dGDP + trdox | cytosol | 1.17.4.1 | NC_022997_1_1956534_1953745 | -
rxn06075_c0: 2'-Deoxyuridine 5'-diphosphate:oxidized-thioredoxin 2'-oxidoreductase | UDP + trdrd -> H2O + dUDP + trdox | cytosol | 1.17.4.1 | NC_022997_1_1956534_1953745 | -
rxn06076_c0: 2'-Deoxycytidine diphosphate:oxidized-thioredoxin 2'-oxidoreductase | CDP + trdrd -> H2O + dCDP + trdox | cytosol | 1.17.4.1 | NC_022997_1_1956534_1953745 | -

Genes: NC_022997_1_1371364_1371774, NC_022997_1_1956534_1953745